One subsystem of iSR432 (desmondlun/MOST), a genome-scale metabolic model of an organism or community that the file does not name: 12 reactions.

reaction | equation | compartment | EC | gene rule | PMID
tryptophansynthase(indoleglycerolphosphate) | C'-(3-Indolyl)-glycerol 3-phosphate → Glyceraldehyde 3-phosphate + Indole | cytosol | 4.2.1.20 | - | -
tryptophansynthase(indole) | Indole + ser-L → H2O + trp-L | cytosol | 4.2.1.20 | - | -
Tryptophanyl-tRNAsynthetase | ATP C10H12N5O13P3 + TRNA(Trp) + trp-L → AMP C10H12N5O7P + Diphosphate + L-Tryptophanyl-tRNA(Trp) | cytosol | 6.1.1.2 | - | -
phenylacetate-CoAligase(hydroxyphenylacetate) | 4-Hydroxyphenylacetate + ATP C10H12N5O13P3 + CoA → AMP C10H12N5O7P + 4 Hydroxyphenylacetyl CoA C29H42N7O18P3S + Diphosphate | cytosol | 6.2.1.30 | - | -
indolepyruvateferredoxinoxidoreductase(hydroxyphenylpyvurate) | 3-(4-Hydroxyphenyl)pyruvate + CoA + 2 Ferredoxin (oxidized) 2[4Fe-4S] ⇌ CO2 + 2 Ferredoxin (reduced) 2[4Fe-4S] + H+ + 4 Hydroxyphenylacetyl CoA C29H42N7O18P3S | cytosol | 1.2.7.8 | - | -
indolepyruvateferredoxinoxidoreductase | CoA + 2 Ferredoxin (oxidized) 2[4Fe-4S] + Indolepyruvate C11H8NO3 ⇌ CO2 + 2 Ferredoxin (reduced) 2[4Fe-4S] + H+ + S-2-(indol-3-yl)acetyl-CoA | cytosol | 1.2.7.8 | - | -
indolepyruvateferredoxinoxidoreductase(phenylpyvurate) | CoA + 2 Ferredoxin (oxidized) 2[4Fe-4S] + Phenylpyruvate ⇌ CO2 + 2 Ferredoxin (reduced) 2[4Fe-4S] + H+ + Phenylacetyl-CoA | cytosol | 1.2.7.8 | - | -
amidase | H2O + Indole 3 acetamide C10H10N2O → Indole 3 acetate C10H8NO2 + Ammonium | cytosol | 3.5.1.4 | - | -
phenylacetate-CoAligase(indoleacetate) | ATP C10H12N5O13P3 + CoA + Indole 3 acetate C10H8NO2 → AMP C10H12N5O7P + S-2-(indol-3-yl)acetyl-CoA + Diphosphate | cytosol | 6.2.1.30 | - | -
amidase | H2O + 2 Phenylacetamide C8H9NO → Ammonium + Phenylacetic acid | cytosol | 3.5.1.4 | - | -
tyrosyl-tRNAsynthetase | ATP C10H12N5O13P3 + TRNA(Tyr) + tyr-L → AMP C10H12N5O7P + Diphosphate + L-Tyrosyl-tRNA(Tyr) | cytosol | 6.1.1.1 | - | -
Phenylalanyl-tRNAsynthetase | ATP C10H12N5O13P3 + phe-L + TRNA(Phe) → AMP C10H12N5O7P + L-Phenylalanyl-tRNA(Phe) + Diphosphate | cytosol | 6.1.1.20 | - | -

Subsystem: Tyrosine, Tryptophan, and Phenylalanine Metabolism